Glycolysis/gluconeogenesis in Pseudomonas aeruginosa C3719
Subsystem of AGORA2 Pseudomonas aeruginosa C3719, a genome-scale metabolic model of Pseudomonas aeruginosa C3719, version 2.01. It holds 29 reactions and 62 genes.
Reactions are grouped by the subsystem they have in other AGORA2 strains.

reaction | equation | compartment | EC | gene rule | PMID
ALCD2x: alcohol dehydrogenase (ethanol) | Ethanol + NAD+ <=> Acetaldehyde + H+ + NADH | cytoplasm | 1.1.1.1, 1.1.1.71 | PACG_RS14815 or PACG_RS30290 or PACG_RS15545 or PACG_RS14450 or WP_003113628.1 or PACG_RS29135 or WP_003118209.1 or PACG_RS15545 or PACG_RS30290 or PACG_RS14815 or WP_003118209.1 or PACG_RS29135 or PACG_RS14450 or WP_003113628.1 | -
ALDD2x: Aldehyde Dehydrogenase (Acetaldehyde, NAD) | Acetaldehyde + H2O + NAD+ => Acetate + 2 H+ + NADH | cytoplasm | 1.2.1.3, 1.2.1.5 | PACG_RS26595 or PACG_RS14420 or WP_004343660.1 or WP_003117754.1 or WP_004343307.1 or WP_031668611.1 or WP_004347719.1 or WP_004346820.1 or PACG_RS27335 or WP_003160203.1 or PACG_RS09010 or WP_003101230.1 or WP_003118226.1 | -
ACS: Acetyl Coenzyme A Synthetase | Acetate + ATP + CoA => Acetyl-CoA + AMP + Diphosphate | cytoplasm | 6.2.1.1 | WP_003095161.1 or PACG_RS32485 or WP_003110260.1 or PACG_RS36145 | -
PDHbr: pyruvate dehydrogenase (dihydrolipoamide) reversible | S-Acetyldihydrolipoamide + CoA <=> Acetyl-CoA + dihydrolipoamide | cytoplasm | 2.3.1.12 | PACG_RS31120 or PACG_RS24620 | -
PDHc: pyruvate dehydrogenase (dihydrolipoamide dehydrogenase) | dihydrolipoamide + NAD+ => H+ + lipoamide + NADH | cytoplasm | 1.8.1.4 | PACG_RS15425 or WP_003101580.1 or PACG_RS32040 or PACG_RS12455 | -
ALDD8x: aldehyde dehydrogenase D glyceraldehyde NAD | D-Glyceraldehyde + H2O + NAD+ => D-glycerate + 2 H+ + NADH | cytoplasm | - | WP_003118226.1 or PACG_RS09010 or WP_003101230.1 or WP_003117754.1 or WP_031668611.1 or WP_004343307.1 or WP_004347719.1 or WP_004346820.1 or PACG_RS27335 or WP_003160203.1 or PACG_RS14420 or PACG_RS26595 or WP_004343660.1 | -
ENO: Enolase | D-Glycerate 2-phosphate <=> H2O + Phosphoenolpyruvate | cytoplasm | 4.2.1.11 | PACG_RS22115 | -
PYK: Pyruvate Kinase | ADP + H+ + Phosphoenolpyruvate => ATP + Pyruvate | cytoplasm | 2.7.1.40 | WP_003083183.1 or PACG_RS11975 or PACG_RS34905 or WP_003093930.1 | -
LDH_L: L-Lactate Dehydrogenase | L-lactate + NAD+ <=> H+ + NADH + Pyruvate | cytoplasm | 1.1.1.27 | PACG_RS16060 or PACG_RS32295 or PACG_RS16060 or PACG_RS32295 | -
FRUK: fructose-1-phosphate kinase | ATP + D-Fructose 1-phosphate => ADP + D-Fructose 1,6-bisphosphate + H+ | cytoplasm | 2.7.1.56 | (WP_003161906.1 or PACG_RS21750) and unknown gene | -
FBA: Fructose-Bisphosphate Aldolase | D-Fructose 1,6-bisphosphate <=> Dihydroxyacetone phosphate + Glyceraldehyde 3-phosphate | cytoplasm | 4.1.2.13 | PACG_RS25685 | -
TPI: Triose-Phosphate Isomerase | Dihydroxyacetone phosphate <=> Glyceraldehyde 3-phosphate | cytoplasm | 5.3.1.1 | PACG_RS32410 | -
GAPD: Glyceraldehyde-3-Phosphate Dehydrogenase | Glyceraldehyde 3-phosphate + NAD+ + phosphate <=> 3-Phospho-D-glyceroyl phosphate + H+ + NADH | cytoplasm | 1.2.1.12, 1.2.1.59 | PACG_RS20055 | -
ACYP: Acylphosphatase | 3-Phospho-D-glyceroyl phosphate + H2O => 3-Phospho-D-glycerate + H+ + phosphate | cytoplasm | 3.6.1.7 | PACG_RS36500 | -
PGK: Phosphoglycerate Kinase | 3-Phospho-D-glycerate + ATP <=> 3-Phospho-D-glyceroyl phosphate + ADP | cytoplasm | 2.7.2.3 | PACG_RS25700 or WP_003101603.1 | -
DPGM: Diphosphoglyceromutase | 3-Phospho-D-glyceroyl phosphate <=> 2,3-bisphosphonato-D-glycerate(5-) + H+ | cytoplasm | 5.4.2.4 | PACG_RS09365 or WP_031668535.1 or PACG_RS08675 | -
GAPD_NADP: D-Glyceraldehyde-3-phosphate:NADP+ oxidoreductase(phosphorylating) | Glyceraldehyde 3-phosphate + NADP+ + phosphate <=> 3-Phospho-D-glyceroyl phosphate + H+ + NADPH | cytoplasm | 1.2.1.13, 1.2.1.59 | PACG_RS19135 | -
PGM: Phosphoglycerate Mutase | D-Glycerate 2-phosphate <=> 3-Phospho-D-glycerate | cytoplasm | 5.4.2.1, 5.4.2.11, 5.4.2.12 | WP_003118011.1 or PACG_RS30560 | -
FBP: Fructose-Bisphosphatase | D-Fructose 1,6-bisphosphate + H2O => D-Fructose 6-phosphate + phosphate | cytoplasm | 3.1.3.11 | PACG_RS30660 or PACG_RS28400 | -
G6PI3: beta-D-Glucose 6-phosphate ketol-isomerase | beta-D-glucose 6-phosphate <=> D-Fructose 6-phosphate | cytoplasm | 5.3.1.9 | PACG_RS32490 or WP_003100194.1 | -
PFK: Phosphofructokinase | ATP + D-Fructose 6-phosphate => ADP + D-Fructose 1,6-bisphosphate + H+ | cytoplasm | 2.7.1.11 | - | -
PGI: Glucose-6-Phosphate Isomerase | D-Glucose 6-phosphate <=> D-Fructose 6-phosphate | cytoplasm | 5.3.1.9 | PACG_RS32490 or WP_003100194.1 | -
GALM1r: aldose 1-epimerase (glucose), reversible | beta D-glucose <=> D-glucose | cytoplasm | 5.1.3.3 | PACG_RS20005 or PACG_RS29160 | -
HEX1: Hexokinase (D-Glucose:ATP) | ATP + D-glucose => ADP + D-Glucose 6-phosphate + H+ | cytoplasm | 2.7.1.1, 2.7.1.2 | WP_003114838.1 or PACG_RS20045 | -
G6PI: alpha-D-Glucose 6-phosphate ketol-isomerase | D-Glucose 6-phosphate <=> beta-D-glucose 6-phosphate | cytoplasm | 5.3.1.9 | PACG_RS32490 or WP_003100194.1 | -
PGMT: Phosphoglucomutase | D-Glucose 1-phosphate <=> D-Glucose 6-phosphate | cytoplasm | 5.4.2.2, 5.4.2.5, 5.4.2.8 | PACG_RS09365 | -
HEXb: ATPD-glucose 6-phosphotransferase | ATP + beta D-glucose => ADP + beta-D-glucose 6-phosphate + H+ | cytoplasm | 2.7.1.1 | PACG_RS20045 or WP_003114838.1 | -
PEPCK: Phosphoenolpyruvate Carboxykinase (GTP) | GTP + Oxaloacetate => CO2 + GDP + Phosphoenolpyruvate | cytoplasm | 4.1.1.32 | WP_003114358.1 or PACG_RS29630 | -
PFK_2: Phosphofructokinase | ATP + D-Tagatose 6-phosphate => ADP + H+ + D-Tagatose 1,6-biphosphate | cytoplasm | 2.7.1.11 | (unknown gene and (PACG_RS21750 or WP_003161906.1)) or WP_003117426.1 | -

Genes: WP_003095161.1, PACG_RS32485, WP_003110260.1, PACG_RS36145, PACG_RS36500, PACG_RS14815, PACG_RS30290, PACG_RS15545, PACG_RS14450, WP_003113628.1, PACG_RS29135, WP_003118209.1, PACG_RS26595, PACG_RS14420, WP_004343660.1, WP_003117754.1, WP_004343307.1, WP_031668611.1, WP_004347719.1, WP_004346820.1, PACG_RS27335, WP_003160203.1, PACG_RS09010, WP_003101230.1, WP_003118226.1, PACG_RS09365, WP_031668535.1, PACG_RS08675, PACG_RS22115, PACG_RS25685, PACG_RS30660, PACG_RS28400, WP_003161906.1, PACG_RS21750, PACG_RS32490, WP_003100194.1, PACG_RS20005, PACG_RS29160, PACG_RS20055, PACG_RS19135, WP_003114838.1, PACG_RS20045, PACG_RS16060, PACG_RS32295, PACG_RS31120, PACG_RS24620, PACG_RS15425, WP_003101580.1, PACG_RS32040, PACG_RS12455, WP_003114358.1, PACG_RS29630, WP_003117426.1, PACG_RS25700, WP_003101603.1, WP_003118011.1, PACG_RS30560, WP_003083183.1, PACG_RS11975, PACG_RS34905, WP_003093930.1, PACG_RS32410